One subsystem of 44742.0 (lanl/friendlyNets), a genome-scale metabolic model of Desulfovibrio fairfieldensis: 15 reactions and 10 genes.
The model file names no subsystems; reactions are grouped by the subsystem or pathway that their identifiers have in BiGG, VMH, KEGG or MetaCyc, so a group may be only a fragment of its pathway.

reaction | equation | compartment | EC | gene rule | PMID
L-Tyrosine:2-oxoglutarate aminotransferase | 2-Oxoglutarate + L-Tyrosine <=> L-Glutamate + p-hydroxyphenylpyruvate | cytosol | 2.6.1.1, 2.6.1.5, 2.6.1.57 | WP_062253750.1 or WP_062253750.1 or WP_062253967.1 or WP_062251936.1 or WP_062252053.1 or WP_062253750.1 or WP_062253097.1 | -
futalosine ribohydrolase | Futalosine + H2O <=> Dehypoxanthine futalosine + HYXN | cytosol | 3.2.2.26 | WP_062251226.1 | -
dehypoxanthine futalosine:S-adenosyl-L-methionine oxidoreductase (cyclizing) | S-Adenosyl-L-methionine + Dehypoxanthine futalosine <=> Cyclic de-hypoxanthine futalosine + L-Methionine + H+ + 5'-Deoxyadenosine | cytosol | 1.21.98.1, 1.21.99.2 | WP_062251626.1 | -
S-adenosyl-L-methionine:3-[(1-carboxyvinyl)-oxy]benzoate adenosyltransferase (bicarbonate-hydrolysing, 6-amino-6-deoxyfutalosine-forming) | H2O + S-Adenosyl-L-methionine + 3-[(1-Carboxyethenyl)oxy]benzoic acid <=> 3-{3-[(2R,3S,4R,5R)-5-(6-amino-9H-purin-9-yl)-3,4-dihydroxytetrahydrofuran-2-yl]propanoyl}benzoate + L-Methionine + H+ + H2CO3 | cytosol | 2.5.1.120 | WP_062251627.1 | -
chorismate hydro-lyase (3-[(1-carboxyvinyl)oxy]benzoate-forming) | Chorismate <=> 3-[(1-Carboxyethenyl)oxy]benzoic acid + H2O | cytosol | 4.2.1.151 | WP_062251625.1 | -
chorismate pyruvate-lyase (4-hydroxybenzoate-forming) | Chorismate => 4-Hydroxybenzoate + Pyruvate | cytosol | 4.1.3.40 | - | -
all-trans-octaprenyl-diphosphate:4-hydroxybenzoate 3-octaprenyltransferase | 4-Hydroxybenzoate + Farnesylfarnesylgeraniol => 3-Octaprenyl-4-hydroxybenzoate + PPi + H+ | cytosol | 2.5.1.-, 2.5.1.39 | - | -
Chorismate hydroxymutase | Chorismate => Isochorismate | cytosol | 5.4.4.2, 5.4.99.6 | - | -
2-succinyl-5-enolpyruvyl-6-hydroxy-3-cyclohexene-1-carboxylate synthase | Isochorismate + 2-Oxoglutarate + H+ => CO2 + 2-Succinyl-5-enolpyruvyl-6-hydroxy-3-cyclohexene-1-carboxylate | cytosol | 2.2.1.9 | - | -
2-succinyl-6-hydroxy-2,4-cyclohexadiene-1-carboxylate synthase | 2-Succinyl-5-enolpyruvyl-6-hydroxy-3-cyclohexene-1-carboxylate => SHCHC + Pyruvate | cytosol | 4.2.99.20 | - | -
(1R,6R)-6-hydroxy-2-succinylcyclohexa-2,4-diene-1-carboxylate hydrolyase (2-succinylbenzoate-forming) | SHCHC => H2O + Succinylbenzoate | cytosol | 4.2.1.113 | - | -
O-Succinylbenzoate:CoA ligase (AMP-forming) | Succinylbenzoate + ATP + CoA => PPi + AMP + H+ + Succinylbenzoyl-CoA | cytosol | 6.2.1.26 | - | -
rxn03396 | 2-Octaprenyl-6-methoxyphenol + NADPH + O2 => H2O + NADP + H+ + 2-Octaprenyl-6-methoxy-1,4-benzoquinone | cytosol | 1.14.13.- | - | -
rxn03397_c0 | 2-Octaprenyl-6-methoxy-1,4-benzoquinone + S-Adenosyl-L-methionine => 2-Octaprenyl-3-methyl-6-methoxy-1,4-benzoquinone + S-Adenosyl-homocysteine + H+ | cytosol | 2.1.1.201 | WP_062251229.1 | -
2-Octaprenyl-3-methyl-6-methoxy-1,4-benzoquinone ,NADPH2:oxygen oxidoreductase | NADPH + O2 + H+ + 2-Octaprenyl-3-methyl-6-methoxy-1,4-benzoquinone => 2-Octaprenyl-3-methyl-5-hydroxy-6-methoxy-1,4-benzoquinone + H2O + NADP | cytosol | 1.14.13.- | - | -

Genes: WP_062251229.1, WP_062253750.1, WP_062253967.1, WP_062251936.1, WP_062252053.1, WP_062253097.1, WP_062251226.1, WP_062251625.1, WP_062251626.1, WP_062251627.1

Subsystem: Ubiquinone and other terpenoid-quinone biosynthesis